# Glutathione metabolism - Klebsiella pneumoniae Kp52.145
KEGG pathway kpnk00480
Organism: Klebsiella pneumoniae Kp52.145 (Prokaryotes > Bacteria > Enterobacteria > Klebsiella)
Derived from the reference map by orthology, which does not show that the pathway is active here.
Class: Metabolism > Metabolism of other amino acids

[Reactions]
- 5-Oxoproline => L-Glutamate. ATP + 5-Oxoproline + 2 H2O <=> ADP + Orthophosphate + L-Glutamate (R00251, EC 3.5.2.9). Catalysed by 5-oxoprolinase (ATP-hydrolysing) subunit A: unnamed protein product (BN49_1242), unnamed protein product (BN49_1778); 5-oxoprolinase (ATP-hydrolysing) subunit B: unnamed protein product (BN49_1776); 5-oxoprolinase (ATP-hydrolysing) subunit C: unnamed protein product (BN49_1777).
- Glutathione => Cys-Gly + L-Glutamate. Glutathione + H2O <=> Cys-Gly + L-Glutamate (R00494, EC 3.4.19.13). Catalysed by gamma-glutamyltranspeptidase / glutathione hydrolase: ggt (BN49_0309).
- Glutathione + L-Amino acid => (5-L-Glutamyl)-L-amino acid + Cys-Gly. Glutathione + L-Amino acid <=> Cys-Gly + (5-L-Glutamyl)-L-amino acid (R01262, EC 2.3.2.2). Catalysed by gamma-glutamyltranspeptidase / glutathione hydrolase: ggt.
- R-S-Glutathione => R-S-Cysteinylglycine + L-Glutamate. R-S-Glutathione + H2O <=> R-S-Cysteinylglycine + L-Glutamate (R03916, EC 2.3.2.2). Catalysed by gamma-glutamyltranspeptidase / glutathione hydrolase: ggt.
- Glutathione <=> Cys-Gly + 5-Oxoproline (R11861, EC 4.3.2.7). Catalysed by glutathione-specific gamma-glutamylcyclotransferase: chaC (BN49_3335).

[Modules complete in this genome]
- Glutathione biosynthesis, glutamate => glutathione (M00118)
